Pathway: DNA replication - Phaeobacter sp. LSS9
KEGG pathway phq03030
Organism: Phaeobacter sp. LSS9 (Prokaryotes > Bacteria > Alphaproteobacteria > Phaeobacter)
Genes are placed on KEGG's reference pathway by orthology. The organism may not use every step.
Class: Genetic Information Processing > Replication and repair

## Genes
* D1820_12555: DNA polymerase III subunit epsilon [K02342; EC 2.7.7.7]
* D1820_08755: DNA polymerase III subunit alpha [K02337; EC 2.7.7.7]
* D1820_09820: DNA polymerase III subunit gamma/tau [K02343; EC 2.7.7.7]
* D1820_17075: DNA polymerase III subunit delta' [K02341; EC 2.7.7.7]
* D1820_11490: DNA polymerase III subunit delta [K02340; EC 2.7.7.7]
* D1820_05320: DNA polymerase III subunit chi [K02339; EC 2.7.7.7]
* D1820_13245: DNA polymerase III subunit beta [K02338; EC 2.7.7.7]
* D1820_01205: replicative DNA helicase [K02314; EC 5.6.2.3]
* D1820_00170: DNA primase [K02316; EC 2.7.7.101]
* ssb (D1820_03055): single-stranded DNA-binding protein [K03111]
* D1820_10630: ribonuclease HI [K03469; EC 3.1.26.4]
* D1820_11575: ribonuclease HII [K03470; EC 3.1.26.4]
* D1820_13635: DNA polymerase I [K02335; EC 2.7.7.7]
* ligA (D1820_03175): NAD-dependent DNA ligase LigA [K01972; EC 6.5.1.2]
